hl2_transposed_filled_constrained (YahyaFarooqi/AntiGEM): Transport, extracellular
Organism: Bacillus subtilis subsp. subtilis str. 168
8 reactions and 4 genes.
The model file names no subsystems; reactions are grouped by the subsystem or pathway that their identifiers have in BiGG, VMH, KEGG or MetaCyc, so a group may be only a fragment of its pathway.

1. Acetate reversible transport via proton symport (ACt2r)
   Acetate [extracellular space] + H+ [extracellular space] <=> Acetate [cytosol] + H+ [cytosol]
   MetaNetX MNXR95429

2. CO2 transporter via diffusion (CO2t)
   CO2 [extracellular space] <=> CO2 [cytosol]
   MetaNetX MNXR96810

3. Glycine reversible transport via proton symport (GLYt2r)
   Glycine [extracellular space] + H+ [extracellular space] <=> Glycine [cytosol] + H+ [cytosol]
   Rhea 28901, 28902; MetaNetX MNXR100368

4. H2O transport via diffusion (H2Ot)
   H2O [extracellular space] <=> H2O [cytosol]
   Rhea 29668, 29669; MetaNetX MNXR98641

5. Glycolate transport via proton symport, reversible (GLYCLTt2r)
   Glycolate [extracellular space] + H+ [extracellular space] <=> Glycolate [cytosol] + H+ [cytosol]
   Genes: lctP [BSU03060] or lutP [BSU34190]
   Rhea 29414, 29413; MetaNetX MNXR100334

6. O2 transport  diffusion (O2t)
   O2 [extracellular space] <=> O2 [cytosol]
   MetaNetX MNXR102090

7. Ammonia reversible transport (NH4t)
   Ammonium [extracellular space] <=> Ammonium [cytosol]
   Genes: amtB [BSU36510]
   Rhea 28749, 28748; MetaNetX MNXR101950

8. Phosphate reversible transport via symport (PIt2r)
   H+ [extracellular space] + Phosphate [extracellular space] <=> H+ [cytosol] + Phosphate [cytosol]
   Genes: pitB [BSU12840]
   Rhea 29939, 29941; MetaNetX MNXR102872

Genes: lctP, lutP, amtB, pitB